fatty acid beta-oxidation I in Phenylobacterium zucineum
Subsystem of Phenylobacterium-zucineum (paromita98/RECONSTRUCTION-OF-GENOME-SCALE-METABOLIC-MODEL), a genome-scale metabolic model of Phenylobacterium zucineum. It holds 67 reactions and 5 genes.

1. Succinyl-CoA:acetyl-CoA C-acyltransferase (rxn00598_c0), EC 2.3.1.9, 2.3.1.16
   CoA + 3-Oxoadipyl-CoA → Acetyl-CoA + Succinyl-CoA  (cytosol)
   Genes: NC_011144_1_3651537_3652730 or NC_011144_1_438649_439815

2. acetyl-CoA:propanoyl-CoA 2-C-acetyltransferase (rxn00676_c0), EC 2.3.1.9, 2.3.1.16
   Acetyl-CoA + Propionyl-CoA ⇌ CoA + 2-Methylacetoacetyl-CoA  (cytosol)
   Genes: NC_011144_1_3651537_3652730 or NC_011144_1_438649_439815

3. butanoyl-CoA:acetyl-CoA C-butanoyltransferase (rxn00874_c0), EC 2.3.1.9, 2.3.1.16
   Acetyl-CoA + Butyryl-CoA ⇌ CoA + 3-Oxohexanoyl-CoA  (cytosol)
   Genes: NC_011144_1_3651537_3652730 or NC_011144_1_438649_439815

4. (S)-Hydroxyhexanoyl-CoA:NAD+ oxidoreductase (rxn03249_c0), EC 1.1.1.35
   NAD + (S)-Hydroxyhexanoyl-CoA ⇌ H+ + NADH + 3-Oxohexanoyl-CoA  (cytosol)
   Genes: NC_011144_1_3649523_3651433

5. Octanoyl-CoA:acetyl-CoA C-acyltransferase (rxn02680_c0), EC 2.3.1.9, 2.3.1.16
   Acetyl-CoA + Octanoyl-CoA ⇌ CoA + 3-Oxodecanoyl-CoA  (cytosol)
   Genes: NC_011144_1_3651537_3652730 or NC_011144_1_438649_439815

6. (S)-Hydroxydecanoyl-CoA:NAD+ oxidoreductase (rxn03244_c0), EC 1.1.1.35
   NAD + (S)-Hydroxydecanoyl-CoA ⇌ H+ + NADH + 3-Oxodecanoyl-CoA  (cytosol)
   Genes: NC_011144_1_3649523_3651433

7. myristoyl-CoA:acetylCoA C-myristoyltransferase (rxn02804_c0), EC 2.3.1.9, 2.3.1.16
   Acetyl-CoA + Myristoyl-CoA ⇌ CoA + 3-Oxopalmitoyl-CoA  (cytosol)
   Genes: NC_011144_1_3651537_3652730 or NC_011144_1_438649_439815

8. (S)-3-Hydroxyhexadecanoyl-CoA:NAD+ oxidoreductase (rxn03239_c0), EC 1.1.1.35
   NAD + (S)-3-Hydroxyhexadecanoyl-CoA ⇌ H+ + NADH + 3-Oxopalmitoyl-CoA  (cytosol)
   Genes: NC_011144_1_3649523_3651433

9. Decanoyl-CoA:acetyl-CoA C-acyltransferase (rxn03243_c0), EC 2.3.1.9, 2.3.1.16
   Acetyl-CoA + Decanoyl-CoA ⇌ CoA + 3-Oxododecanoyl-CoA  (cytosol)
   Genes: NC_011144_1_3651537_3652730 or NC_011144_1_438649_439815

10. (S)-3-Hydroxydodecanoyl-CoA:NAD+ oxidoreductase (rxn03242_c0), EC 1.1.1.35
   NAD + (S)-3-Hydroxydodecanoyl-CoA ⇌ H+ + NADH + 3-Oxododecanoyl-CoA  (cytosol)
   Genes: NC_011144_1_3649523_3651433

11. Hexanoyl-CoA:acetyl-CoA C-acyltransferase (rxn03248_c0), EC 2.3.1.9, 2.3.1.16
   Acetyl-CoA + Hexanoyl-CoA ⇌ CoA + 3-Oxooctanoyl-CoA  (cytosol)
   Genes: NC_011144_1_3651537_3652730 or NC_011144_1_438649_439815

12. (S)-Hydroxyoctanoyl-CoA:NAD+ oxidoreductase (rxn03246_c0), EC 1.1.1.35
   NAD + (S)-Hydroxyoctanoyl-CoA ⇌ H+ + NADH + 3-Oxooctanoyl-CoA  (cytosol)
   Genes: NC_011144_1_3649523_3651433

13. rxn03796 (rxn03796_c0), EC 2.3.1.9, 2.3.1.16
   CoA + Benzoyl acetyl-CoA ⇌ H+ + Acetyl-CoA + Benzoyl-CoA  (cytosol)
   Genes: NC_011144_1_3651537_3652730 or NC_011144_1_438649_439815

14. Acyl-CoA:acetyl-CoA C-acyltransferase (rxn05831_c0), EC 2.3.1.9, 2.3.1.16
   Acetyl-CoA + Acyl-CoA ⇌ CoA + 3-Oxoacyl-CoA  (cytosol)
   Genes: NC_011144_1_3651537_3652730 or NC_011144_1_438649_439815

15. (3S)-3-Hydroxyacyl-CoA:NAD+ oxidoreductase (rxn06037_c0), EC 1.1.1.35
   NAD + (S)-3-Hydroxyacyl-CoA ⇌ H+ + NADH + 3-Oxoacyl-CoA  (cytosol)
   Genes: NC_011144_1_3649523_3651433

16. Lauroyl-CoA:acetyl-CoA C-acyltransferase (rxn06510_c0), EC 2.3.1.9, 2.3.1.16
   Acetyl-CoA + Lauroyl-CoA ⇌ CoA + 3-Oxotetradecanoyl-CoA  (cytosol)
   Genes: NC_011144_1_3651537_3652730 or NC_011144_1_438649_439815

17. (S)-3-Hydroxytetradecanoyl-CoA:NAD+ oxidoreductase (rxn06777_c0), EC 1.1.1.35
   H+ + NADH + 3-Oxotetradecanoyl-CoA → NAD + (S)-3-Hydroxytetradecanoyl-CoA  (cytosol)
   Genes: NC_011144_1_3649523_3651433

18. (S)-3-Hydroxytetradecanoyl-CoA hydro-lyase (rxn03241_c0), EC 4.2.1.17
   (S)-3-Hydroxytetradecanoyl-CoA ⇌ H2O + (2E)-Tetradecenoyl-CoA  (cytosol)
   Genes: NC_011144_1_3649514_3651364

19. rxn07681 (rxn07681_c0), EC 2.3.1.9, 2.3.1.16
   Acetyl-CoA + OPC6-CoA ⇌ CoA + 3-Oxo-OPC8-CoA  (cytosol)
   Genes: NC_011144_1_3651537_3652730 or NC_011144_1_438649_439815

20. rxn07680 (rxn07680_c0), EC 1.1.1.35
   NAD + 3-Hydroxy-OPC8-CoA ⇌ H+ + NADH + 3-Oxo-OPC8-CoA  (cytosol)
   Genes: NC_011144_1_3649523_3651433

21. rxn07685 (rxn07685_c0), EC 2.3.1.9, 2.3.1.16
   Acetyl-CoA + OPC4-CoA ⇌ CoA + 3-Oxo-OPC6-CoA  (cytosol)
   Genes: NC_011144_1_3651537_3652730 or NC_011144_1_438649_439815

22. rxn07684 (rxn07684_c0), EC 1.1.1.35
   NAD + 3-Hydroxy-OPC6-CoA ⇌ H+ + NADH + 3-Oxo-OPC6-CoA  (cytosol)
   Genes: NC_011144_1_3649523_3651433

23. rxn07689 (rxn07689_c0), EC 2.3.1.9, 2.3.1.16
   Acetyl-CoA + (+)-7-Isojasmonic acid CoA ⇌ CoA + 3-Oxo-OPC4-CoA  (cytosol)
   Genes: NC_011144_1_3651537_3652730 or NC_011144_1_438649_439815

24. rxn07688 (rxn07688_c0), EC 1.1.1.35
   NAD + 3-Hydroxy-OPC4-CoA ⇌ H+ + NADH + 3-Oxo-OPC4-CoA  (cytosol)
   Genes: NC_011144_1_3649523_3651433

25. rxn07727 (rxn07727_c0), EC 2.3.1.9, 2.3.1.16
   Acetyl-CoA + (4Z,7Z,10Z,13Z,16Z,19Z)-Docosahexaenoyl-CoA ⇌ CoA + (6Z,9Z,12Z,15Z,18Z,21Z)-3-Oxotetracosahexa-6,9,12,15,18,21-enoyl-CoA  (cytosol)
   Genes: NC_011144_1_3651537_3652730 or NC_011144_1_438649_439815

26. rxn07743 (rxn07743_c0), EC 2.3.1.9, 2.3.1.16
   Acetyl-CoA + (4Z,7Z,10Z,13Z,16Z)-Docosapentaenoyl-CoA ⇌ CoA + (6Z,9Z,12Z,15Z,18Z)-3-Oxotetracosapenta-6,9,12,15,18-enoyl-CoA  (cytosol)
   Genes: NC_011144_1_3651537_3652730 or NC_011144_1_438649_439815

27. 7-methyl-3-oxo-6-octenoyl-CoA:acetyl-CoA C-acyltransferase (rxn07880_c0), EC 2.3.1.9, 2.3.1.16
   CoA + 7-Methyl-3-oxo-6-octenoyl-CoA ⇌ Acetyl-CoA + 5-Methylhex-4-enoyl-CoA  (cytosol)
   Genes: NC_011144_1_3651537_3652730 or NC_011144_1_438649_439815

28. 3-methylcrotonyl-CoA:acetyl-CoA C-acyltransferase (rxn07884_c0), EC 2.3.1.9, 2.3.1.16
   CoA + 5-Methyl-3-oxo-4-hexenoyl-CoA ⇌ H+ + Acetyl-CoA + Dimethylacryloyl-CoA  (cytosol)
   Genes: NC_011144_1_3651537_3652730 or NC_011144_1_438649_439815

29. 3-Hydroxyisopentyl-CoA hydro-lyase (rxn02888_c0), EC 4.2.1.17
   3-Hydroxyisovaleryl-CoA ⇌ H+ + H2O + Dimethylacryloyl-CoA  (cytosol)
   Genes: NC_011144_1_3649514_3651364

30. (S)-3-Hydroxybutanoyl-CoA:NAD+ oxidoreductase (rxn01451_c0), EC 1.1.1.35
   NAD + (S)-3-Hydroxybutyryl-CoA ⇌ H+ + NADH + Acetoacetyl-CoA  (cytosol)
   Genes: NC_011144_1_3649523_3651433

31. 3-Hydroxypropionyl-CoA hydro-lyase (rxn02181_c0), EC 4.2.1.17
   3-Hydroxypropanoyl-CoA ⇌ H2O + Acrylyl-CoA  (cytosol)
   Genes: NC_011144_1_3649514_3651364

32. (S)-3-Hydroxybutanoyl-CoA 3-epimerase (rxn02345_c0), EC 5.1.2.3
   (S)-3-Hydroxybutyryl-CoA ⇌ (R)-3-Hydroxybutanoyl-CoA  (cytosol)
   Genes: NC_011144_1_3649514_3651364

33. 3-cis-Dodecenoyl-CoA delta3-cis-delta2-trans-isomerase (rxn02869_c0), EC 5.3.3.8
   (3Z)-Dodecenoyl-CoA ⇌ H+ + (2E)-Dodecenoyl-CoA  (cytosol)
   Genes: NC_011144_1_3649514_3651364

34. (S)-3-Hydroxydodecanoyl-CoA hydro-lyase (rxn02911_c0), EC 4.2.1.17
   (S)-3-Hydroxydodecanoyl-CoA ⇌ H2O + (2E)-Dodecenoyl-CoA  (cytosol)
   Genes: NC_011144_1_3649514_3651364

35. (2S,3S)-3-Hydroxy-2-methylbutanoyl-CoA hydro-liase (rxn02934_c0), EC 4.2.1.17
   2-methyl-3-hydroxy-butyryl-CoA ⇌ H2O + Tiglyl-CoA  (cytosol)
   Genes: NC_011144_1_3649514_3651364

36. Enoyl-CoA-hydratase-1 (rxn13450_c0), EC 4.2.1.17
   H+ + H2O + Tiglyl-CoA ⇌ 3-Hydroxy-2-methyl-butyryl-CoA  (cytosol)
   Genes: NC_011144_1_3649514_3651364

37. (S)-3-Hydroxyisobutyryl-CoA hydro-lyase (rxn02949_c0), EC 4.2.1.17
   H2O + Methacrylyl-CoA ⇌ (S)-3-Hydroxyisobutyryl-CoA  (cytosol)
   Genes: NC_011144_1_3649514_3651364

38. (S)-3-Hydroxyhexadecanoyl-CoA hydro-lyase (rxn03240_c0), EC 4.2.1.17
   (S)-3-Hydroxyhexadecanoyl-CoA ⇌ H2O + (2E)-Hexadecenoyl-CoA  (cytosol)
   Genes: NC_011144_1_3649514_3651364

39. (S)-Hydroxydecanoyl-CoA hydro-lyase (rxn03245_c0), EC 4.2.1.17
   (S)-Hydroxydecanoyl-CoA ⇌ H2O + (2E)-Decenoyl-CoA  (cytosol)
   Genes: NC_011144_1_3649514_3651364

40. (S)-Hydroxyoctanoyl-CoA hydro-lyase (rxn03247_c0), EC 4.2.1.17
   (S)-Hydroxyoctanoyl-CoA ⇌ H2O + (2E)-Octenoyl-CoA  (cytosol)
   Genes: NC_011144_1_3649514_3651364

41. (S)-Hydroxyhexanoyl-CoA hydro-lyase (rxn03250_c0), EC 4.2.1.17
   (S)-Hydroxyhexanoyl-CoA ⇌ H2O + (2E)-Hexenoyl-CoA  (cytosol)
   Genes: NC_011144_1_3649514_3651364

42. cis,cis-3,6-Dodecadienoyl-CoA delta3-cis-delta2-trans-isomerase (rxn03254_c0), EC 5.3.3.8
   cis,cis-3,6-Dodecadienoyl-CoA ⇌ trans,cis-Lauro-2,6-dienoyl-CoA  (cytosol)
   Genes: NC_011144_1_3649514_3651364

43. 3alpha,7alpha,24-trihydroxy-5beta-cholestanoyl-CoA:NAD+ oxidoreductase (rxn03287_c0), EC 1.1.1.35
   NAD + 3alpha,7alpha,24-Trihydroxy-5beta-cholestanoyl-CoA ⇌ H+ + NADH + 3alpha,7alpha-Dihydroxy-5beta-24-oxocholestanoyl-CoA  (cytosol)
   Genes: NC_011144_1_3649523_3651433

44. acetyl-CoA C-acyltransferase, putative / 3-ketoacyl-CoA thiolase, putative (rxn03288_c0), EC 2.3.1.9, 2.3.1.16
   CoA + 3alpha,7alpha-Dihydroxy-5beta-24-oxocholestanoyl-CoA → Propionyl-CoA + Chenodeoxyglycocholoyl-CoA  (cytosol)
   Genes: NC_011144_1_3651537_3652730 or NC_011144_1_438649_439815

45. 3alpha,7alpha,12alpha,24-tetrahydroxy-5beta-cholestanoyl-CoA:NAD+ oxidoreductase (rxn03289_c0), EC 1.1.1.35
   NAD + 3alpha,7alpha,12alpha,24-Tetrahydroxy-5beta-cholestanoyl-CoA ⇌ H+ + NADH + 3alpha,7alpha,12alpha-Trihydroxy-5beta-24-oxocholestanoyl-CoA  (cytosol)
   Genes: NC_011144_1_3649523_3651433

46. 3alpha,7alpha,12alpha,24-tetrahydroxy-5beta-cholestanoyl-CoA:NAD+ oxidoreductase (rxn15495_c0), EC 1.1.1.35
   NAD + (24R,25R)-3alpha,7alpha,12alpha,24-Tetrahydroxy-5beta-cholestan-26- oyl-CoA ⇌ H+ + NADH + 3alpha,7alpha,12alpha-Trihydroxy-5beta-24-oxocholestanoyl-CoA  (cytosol)
   Genes: NC_011144_1_3649523_3651433

47. (3S)-3-Hydroxyacyl-CoA:NAD+ oxidoreductase (rxn03860_c0), EC 1.1.1.35
   NAD + (Hydroxymethylphenyl)succinyl-CoA ⇌ H+ + NADH + Benzoylsuccinyl-CoA  (cytosol)
   Genes: NC_011144_1_3649523_3651433

48. cis-2-Methyl-5-isopropylhexa-2,5-dienoyl-CoA hydro-lyase (rxn04274_c0), EC 4.2.1.17
   H2O + cis-2-Methyl-5-isopropylhexa-2,5-dienoyl-CoA ⇌ 3-Hydroxy-2,6-dimethyl-5-methylene-heptanoyl-CoA  (cytosol)
   Genes: NC_011144_1_3649514_3651364

49. trans-2-Methyl-5-isopropylhexa-2,5-dienoyl-CoA hydro-lyase (rxn04275_c0), EC 4.2.1.17
   H2O + trans-2-Methyl-5-isopropylhexa-2,5-dienoyl-CoA ⇌ 3-Hydroxy-2,6-dimethyl-5-methylene-heptanoyl-CoA  (cytosol)
   Genes: NC_011144_1_3649514_3651364

50. (S)-3-hydroxyacyl-CoA:NAD+ oxidoreductase (rxn04750_c0), EC 1.1.1.35
   H+ + NADH + 3-Oxoadipyl-CoA → NAD + (3S)-3-Hydroxyadipyl-CoA  (cytosol)
   Genes: NC_011144_1_3649523_3651433

51. (3S)-3-hydroxyacyl-CoA hydro-lyase (rxn04751_c0), EC 4.2.1.17
   H2O + 5-Carboxy-2-pentenoyl-CoA ⇌ H+ + (3S)-3-Hydroxyadipyl-CoA  (cytosol)
   Genes: NC_011144_1_3649514_3651364

52. (3S)-3-Hydroxyacyl-CoA hydro-lyase (rxn06216_c0), EC 4.2.1.17
   (S)-3-Hydroxyacyl-CoA ⇌ H2O + trans-2-Enoyl-CoA  (cytosol)
   Genes: NC_011144_1_3649514_3651364

53. (3R)-3-Hydroxyacyl-CoA hydro-lyase (rxn06347_c0), EC 4.2.1.17
   (R)-3-Hydroxyacyl-CoA ⇌ H2O + cis-2,3-Dehydroacyl-CoA  (cytosol)
   Genes: NC_011144_1_3649514_3651364

54. (S)-3-Hydroxycapryloyl-CoA 3-epimerase (rxn06778_c0), EC 5.1.2.3
   (S)-3-Hydroxycapryloyl-CoA ⇌ (R)-3-Hydroxycapryloyl-CoA  (cytosol)
   Genes: NC_011144_1_3649514_3651364

55. rxn07679 (rxn07679_c0), EC 4.2.1.17
   3-Hydroxy-OPC8-CoA ⇌ H2O + trans-2-Enoyl-OPC8-CoA  (cytosol)
   Genes: NC_011144_1_3649514_3651364

56. rxn07683 (rxn07683_c0), EC 4.2.1.17
   3-Hydroxy-OPC6-CoA ⇌ H2O + trans-2-Enoyl-OPC6-CoA  (cytosol)
   Genes: NC_011144_1_3649514_3651364

57. rxn07687 (rxn07687_c0), EC 4.2.1.17
   3-Hydroxy-OPC4-CoA ⇌ H2O + trans-2-Enoyl-OPC4-CoA  (cytosol)
   Genes: NC_011144_1_3649514_3651364

58. 3-hydroxy-5-methylhex-4-enoyl-CoA hydro-lyase (rxn07882_c0), EC 4.2.1.17
   H2O + (2E)-5-Methylhexa-2,4-dienoyl-CoA ⇌ 3-Hydroxy-5-methylhex-4-enoyl-CoA  (cytosol)
   Genes: NC_011144_1_3649514_3651364

59. 3-hydroxy-5-methylhex-4-enoyl-CoA:NAD+ oxidoreductase (rxn07883_c0), EC 1.1.1.35
   NAD + 3-Hydroxy-5-methylhex-4-enoyl-CoA ⇌ H+ + NADH + 5-Methyl-3-oxo-4-hexenoyl-CoA  (cytosol)
   Genes: NC_011144_1_3649523_3651433

60. 3-hydroxyacyl-CoA dehydratase (3-hydroxyoctadecanoyl-CoA) (rxn08413_c0), EC 4.2.1.17
   (S)-3-Hydroxyoctadecanoyl-CoA ⇌ H2O + (2E)-Octadecenoyl-CoA  (cytosol)
   Genes: NC_011144_1_3649514_3651364

61. 3-hydroxyacyl-CoA dehydrogenase (3-oxooctadecanoyl-CoA) (rxn08700_c0), EC 1.1.1.35
   NAD + (S)-3-Hydroxyoctadecanoyl-CoA → H+ + NADH + 3-Oxostearoyl-CoA  (cytosol)
   Genes: NC_011144_1_3649523_3651433

62. 3-ketoacyl-CoA thiolase (rxn08767_c0), EC 2.3.1.9, 2.3.1.16
   CoA + 3-Oxostearoyl-CoA → H+ + Acetyl-CoA + Palmitoyl-CoA  (cytosol)
   Genes: NC_011144_1_3651537_3652730 or NC_011144_1_438649_439815

63. hexadecenoyl-coa cis-trans isomerization (rxn08706_c0), EC 5.3.3.8
   Hexadecenoyl-CoA → H+ + (2E)-Hexadecenoyl-CoA  (cytosol)
   Genes: NC_011144_1_3649514_3651364

64. Octadecenoyl-coa cis-trans isomerization (rxn09038_c0), EC 5.3.3.8
   Octadecenoyl-CoA → (2E)-Octadecenoyl-CoA  (cytosol)
   Genes: NC_011144_1_3649514_3651364

65. tetradecenoyl-coa cis-trans isomerization (rxn09288_c0), EC 5.3.3.8
   Tetradecenoyl-CoA → H+ + (2E)-Tetradecenoyl-CoA  (cytosol)
   Genes: NC_011144_1_3649514_3651364

66. Enoyl-CoA hydratase (rxn11152_c0), EC 4.2.1.17
   H+ + H2O + Methacrylyl-CoA ⇌ 3-Hydroxyisobutyryl-CoA  (cytosol)
   Genes: NC_011144_1_3649514_3651364

67. 3-Hydroxy-2-methylpropanoate:NAD+ oxidoreductase (rxn15510_c0), EC 1.1.1.35
   NAD + (2R)-3-hydroxy-2-methylpropanoate ⇌ H+ + NADH + (2S)-2-methyl-3-oxopropanoate  (cytosol)
   Genes: NC_011144_1_3649523_3651433 or NC_011144_1_1883576_1882701